Pathway: Fatty acid metabolism - Salmonella enterica subsp. enterica serovar Typhi Ty2
KEGG pathway stt01212
Organism: Salmonella enterica subsp. enterica serovar Typhi Ty2 (Prokaryotes > Bacteria > Enterobacteria > Salmonella)
Projected from a reference pathway through KEGG orthologs, so not all of it need apply to this organism.
Class: Pathway map

Fatty acid biosynthesis, elongation (module M00083, complete in this genome)
1) Acetyl-[acyl-carrier protein] + Malonyl-[acyl-carrier protein] => Acetoacetyl-[acp]. Acetyl-[acyl-carrier protein] + Malonyl-[acyl-carrier protein] <=> Acetoacetyl-[acp] + CO2 + Acyl-carrier protein (R04355, EC 2.3.1.179, 2.3.1.41). Catalysed by 3-oxoacyl-[acyl-carrier-protein] synthase I: fabB (t0486); 3-oxoacyl-[acyl-carrier-protein] synthase II: fabF (t1723).
2) Acetoacetyl-[acp] => (3R)-3-Hydroxybutanoyl-[acyl-carrier protein]. (3R)-3-Hydroxybutanoyl-[acyl-carrier protein] + NADP+ <=> Acetoacetyl-[acp] + NADPH + H+ (R04533, EC 1.1.1.100). Catalysed by 3-oxoacyl-[acyl-carrier protein] reductase: fabG (t1725).
3) (3R)-3-Hydroxybutanoyl-[acyl-carrier protein] => But-2-enoyl-[acyl-carrier protein]. (3R)-3-Hydroxybutanoyl-[acyl-carrier protein] <=> But-2-enoyl-[acyl-carrier protein] + H2O (R04428, EC 4.2.1.59). Catalysed by 3-hydroxyacyl-[acyl-carrier protein] dehydratase / trans-2-decenoyl-[acyl-carrier protein] isomerase: fabA (t1853); 3-hydroxyacyl-[acyl-carrier-protein] dehydratase: fabZ (t0228).
4) But-2-enoyl-[acyl-carrier protein] => Butyryl-[acp]. Butyryl-[acp] + NAD+ <=> But-2-enoyl-[acyl-carrier protein] + NADH + H+ (R04429, EC 1.3.1.9). Catalysed by enoyl-[acyl-carrier protein] reductase I: fabI (t1613). Alternatively: Butyryl-[acp] + NADP+ <=> But-2-enoyl-[acyl-carrier protein] + NADPH + H+ (R04430, EC 1.3.1.10). Catalysed by enoyl-[acyl-carrier protein] reductase I: fabI.
5) Butyryl-[acp] + Malonyl-[acyl-carrier protein] => 3-Oxohexanoyl-[acp]. Butyryl-[acp] + Malonyl-[acyl-carrier protein] <=> 3-Oxohexanoyl-[acp] + CO2 + Acyl-carrier protein (R04952, EC 2.3.1.179, 2.3.1.41). Catalysed by 3-oxoacyl-[acyl-carrier-protein] synthase I: fabB; 3-oxoacyl-[acyl-carrier-protein] synthase II: fabF.
6) 3-Oxohexanoyl-[acp] => (3R)-3-Hydroxyhexanoyl-[acyl-carrier protein]. (3R)-3-Hydroxyhexanoyl-[acyl-carrier protein] + NADP+ <=> 3-Oxohexanoyl-[acp] + NADPH + H+ (R04953, EC 1.1.1.100). Catalysed by 3-oxoacyl-[acyl-carrier protein] reductase: fabG.
7) (3R)-3-Hydroxyhexanoyl-[acyl-carrier protein] => trans-Hex-2-enoyl-[acp]. (3R)-3-Hydroxyhexanoyl-[acyl-carrier protein] <=> trans-Hex-2-enoyl-[acp] + H2O (R04954, EC 4.2.1.59). Catalysed by 3-hydroxyacyl-[acyl-carrier protein] dehydratase / trans-2-decenoyl-[acyl-carrier protein] isomerase: fabA; 3-hydroxyacyl-[acyl-carrier-protein] dehydratase: fabZ.
8) trans-Hex-2-enoyl-[acp] => Hexanoyl-[acp]. Hexanoyl-[acp] + NAD+ <=> trans-Hex-2-enoyl-[acp] + NADH + H+ (R04955, EC 1.3.1.9). Catalysed by enoyl-[acyl-carrier protein] reductase I: fabI. Alternatively: Hexanoyl-[acp] + NADP+ <=> trans-Hex-2-enoyl-[acp] + NADPH + H+ (R04956, EC 1.3.1.10). Catalysed by enoyl-[acyl-carrier protein] reductase I: fabI.
9) Hexanoyl-[acp] + Malonyl-[acyl-carrier protein] => 3-Oxooctanoyl-[acp]. Hexanoyl-[acp] + Malonyl-[acyl-carrier protein] <=> 3-Oxooctanoyl-[acp] + CO2 + Acyl-carrier protein (R04957, EC 2.3.1.179, 2.3.1.41). Catalysed by 3-oxoacyl-[acyl-carrier-protein] synthase I: fabB; 3-oxoacyl-[acyl-carrier-protein] synthase II: fabF.
10) 3-Oxooctanoyl-[acp] => (3R)-3-Hydroxyoctanoyl-[acyl-carrier protein]. (3R)-3-Hydroxyoctanoyl-[acyl-carrier protein] + NADP+ <=> 3-Oxooctanoyl-[acp] + NADPH + H+ (R04536, EC 1.1.1.100). Catalysed by 3-oxoacyl-[acyl-carrier protein] reductase: fabG.
11) (3R)-3-Hydroxyoctanoyl-[acyl-carrier protein] => trans-Oct-2-enoyl-[acp]. (3R)-3-Hydroxyoctanoyl-[acyl-carrier protein] <=> trans-Oct-2-enoyl-[acp] + H2O (R04537, EC 4.2.1.59). Catalysed by 3-hydroxyacyl-[acyl-carrier protein] dehydratase / trans-2-decenoyl-[acyl-carrier protein] isomerase: fabA; 3-hydroxyacyl-[acyl-carrier-protein] dehydratase: fabZ.
12) trans-Oct-2-enoyl-[acp] => Octanoyl-[acp]. Octanoyl-[acp] + NAD+ <=> trans-Oct-2-enoyl-[acp] + NADH + H+ (R04958, EC 1.3.1.9). Catalysed by enoyl-[acyl-carrier protein] reductase I: fabI. Alternatively: Octanoyl-[acp] + NADP+ <=> trans-Oct-2-enoyl-[acp] + NADPH + H+ (R04959, EC 1.3.1.10). Catalysed by enoyl-[acyl-carrier protein] reductase I: fabI.
13) Octanoyl-[acp] + Malonyl-[acyl-carrier protein] => 3-Oxodecanoyl-[acp]. Octanoyl-[acp] + Malonyl-[acyl-carrier protein] <=> 3-Oxodecanoyl-[acp] + CO2 + Acyl-carrier protein (R04960, EC 2.3.1.179, 2.3.1.41). Catalysed by 3-oxoacyl-[acyl-carrier-protein] synthase I: fabB; 3-oxoacyl-[acyl-carrier-protein] synthase II: fabF.
14) 3-Oxodecanoyl-[acp] => (3R)-3-Hydroxydecanoyl-[acyl-carrier protein]. (3R)-3-Hydroxydecanoyl-[acyl-carrier protein] + NADP+ <=> 3-Oxodecanoyl-[acp] + NADPH (R04534, EC 1.1.1.100). Catalysed by 3-oxoacyl-[acyl-carrier protein] reductase: fabG.
15) (3R)-3-Hydroxydecanoyl-[acyl-carrier protein] => trans-Dec-2-enoyl-[acp]. (3R)-3-Hydroxydecanoyl-[acyl-carrier protein] <=> trans-Dec-2-enoyl-[acp] + H2O (R04535, EC 4.2.1.59). Catalysed by 3-hydroxyacyl-[acyl-carrier protein] dehydratase / trans-2-decenoyl-[acyl-carrier protein] isomerase: fabA; 3-hydroxyacyl-[acyl-carrier-protein] dehydratase: fabZ.
16) trans-Dec-2-enoyl-[acp] => Decanoyl-[acp]. Decanoyl-[acp] + NAD+ <=> trans-Dec-2-enoyl-[acp] + NADH + H+ (R04961, EC 1.3.1.9). Catalysed by enoyl-[acyl-carrier protein] reductase I: fabI. Alternatively: Decanoyl-[acp] + NADP+ <=> trans-Dec-2-enoyl-[acp] + NADPH + H+ (R04962, EC 1.3.1.10). Catalysed by enoyl-[acyl-carrier protein] reductase I: fabI.
17) Decanoyl-[acp] + Malonyl-[acyl-carrier protein] => 3-Oxododecanoyl-[acp]. Decanoyl-[acp] + Malonyl-[acyl-carrier protein] <=> 3-Oxododecanoyl-[acp] + CO2 + Acyl-carrier protein (R04963, EC 2.3.1.179, 2.3.1.41). Catalysed by 3-oxoacyl-[acyl-carrier-protein] synthase I: fabB; 3-oxoacyl-[acyl-carrier-protein] synthase II: fabF.
18) 3-Oxododecanoyl-[acp] => (3R)-3-Hydroxydodecanoyl-[acyl-carrier protein]. (3R)-3-Hydroxydodecanoyl-[acyl-carrier protein] + NADP+ <=> 3-Oxododecanoyl-[acp] + NADPH + H+ (R04964, EC 1.1.1.100). Catalysed by 3-oxoacyl-[acyl-carrier protein] reductase: fabG.
19) (3R)-3-Hydroxydodecanoyl-[acyl-carrier protein] => trans-Dodec-2-enoyl-[acp]. (3R)-3-Hydroxydodecanoyl-[acyl-carrier protein] <=> trans-Dodec-2-enoyl-[acp] + H2O (R04965, EC 4.2.1.59). Catalysed by 3-hydroxyacyl-[acyl-carrier protein] dehydratase / trans-2-decenoyl-[acyl-carrier protein] isomerase: fabA; 3-hydroxyacyl-[acyl-carrier-protein] dehydratase: fabZ.
20) trans-Dodec-2-enoyl-[acp] => Dodecanoyl-[acyl-carrier protein]. Dodecanoyl-[acyl-carrier protein] + NAD+ <=> trans-Dodec-2-enoyl-[acp] + NADH + H+ (R04724, EC 1.3.1.9). Catalysed by enoyl-[acyl-carrier protein] reductase I: fabI. Alternatively: Dodecanoyl-[acyl-carrier protein] + NADP+ <=> trans-Dodec-2-enoyl-[acp] + NADPH + H+ (R04725, EC 1.3.1.10). Catalysed by enoyl-[acyl-carrier protein] reductase I: fabI.
21) Dodecanoyl-[acyl-carrier protein] + Malonyl-[acyl-carrier protein] => 3-Oxotetradecanoyl-[acp]. Dodecanoyl-[acyl-carrier protein] + Malonyl-[acyl-carrier protein] <=> 3-Oxotetradecanoyl-[acp] + CO2 + Acyl-carrier protein (R04726, EC 2.3.1.179, 2.3.1.41). Catalysed by 3-oxoacyl-[acyl-carrier-protein] synthase I: fabB; 3-oxoacyl-[acyl-carrier-protein] synthase II: fabF.
22) 3-Oxotetradecanoyl-[acp] => (3R)-3-Hydroxytetradecanoyl-[acyl-carrier protein]. (3R)-3-Hydroxytetradecanoyl-[acyl-carrier protein] + NADP+ <=> 3-Oxotetradecanoyl-[acp] + NADPH + H+ (R04566, EC 1.1.1.100). Catalysed by 3-oxoacyl-[acyl-carrier protein] reductase: fabG.
23) (3R)-3-Hydroxytetradecanoyl-[acyl-carrier protein] => trans-Tetradec-2-enoyl-[acp]. (3R)-3-Hydroxytetradecanoyl-[acyl-carrier protein] <=> trans-Tetradec-2-enoyl-[acp] + H2O (R04568, EC 4.2.1.59). Catalysed by 3-hydroxyacyl-[acyl-carrier protein] dehydratase / trans-2-decenoyl-[acyl-carrier protein] isomerase: fabA; 3-hydroxyacyl-[acyl-carrier-protein] dehydratase: fabZ.
24) trans-Tetradec-2-enoyl-[acp] => Tetradecanoyl-[acp]. Tetradecanoyl-[acp] + NAD+ <=> trans-Tetradec-2-enoyl-[acp] + NADH + H+ (R04966, EC 1.3.1.9). Catalysed by enoyl-[acyl-carrier protein] reductase I: fabI. Alternatively: Tetradecanoyl-[acp] + NADP+ <=> trans-Tetradec-2-enoyl-[acp] + NADPH + H+ (R04967, EC 1.3.1.10). Catalysed by enoyl-[acyl-carrier protein] reductase I: fabI.
25) Tetradecanoyl-[acp] + Malonyl-[acyl-carrier protein] => 3-Oxohexadecanoyl-[acp]. Tetradecanoyl-[acp] + Malonyl-[acyl-carrier protein] <=> 3-Oxohexadecanoyl-[acp] + CO2 + Acyl-carrier protein (R04968, EC 2.3.1.179, 2.3.1.41). Catalysed by 3-oxoacyl-[acyl-carrier-protein] synthase I: fabB; 3-oxoacyl-[acyl-carrier-protein] synthase II: fabF.
26) 3-Oxohexadecanoyl-[acp] => (3R)-3-Hydroxypalmitoyl-[acyl-carrier protein]. (3R)-3-Hydroxypalmitoyl-[acyl-carrier protein] + NADP+ <=> 3-Oxohexadecanoyl-[acp] + NADPH + H+ (R04543, EC 1.1.1.100). Catalysed by 3-oxoacyl-[acyl-carrier protein] reductase: fabG.
27) (3R)-3-Hydroxypalmitoyl-[acyl-carrier protein] => trans-Hexadec-2-enoyl-[acp]. (3R)-3-Hydroxypalmitoyl-[acyl-carrier protein] <=> trans-Hexadec-2-enoyl-[acp] + H2O (R04544, EC 4.2.1.59). Catalysed by 3-hydroxyacyl-[acyl-carrier protein] dehydratase / trans-2-decenoyl-[acyl-carrier protein] isomerase: fabA; 3-hydroxyacyl-[acyl-carrier-protein] dehydratase: fabZ.
28) trans-Hexadec-2-enoyl-[acp] => Hexadecanoyl-[acp]. Hexadecanoyl-[acp] + NAD+ <=> trans-Hexadec-2-enoyl-[acp] + NADH + H+ (R04969, EC 1.3.1.9). Catalysed by enoyl-[acyl-carrier protein] reductase I: fabI. Alternatively: Hexadecanoyl-[acp] + NADP+ <=> trans-Hexadec-2-enoyl-[acp] + NADPH + H+ (R04970, EC 1.3.1.10). Catalysed by enoyl-[acyl-carrier protein] reductase I: fabI.

beta-Oxidation (module M00087, complete in this genome)
1) Palmitoyl-CoA => trans-Hexadec-2-enoyl-CoA. Palmitoyl-CoA + FAD <=> trans-Hexadec-2-enoyl-CoA + FADH2 (R01279, EC 1.3.99.-). Catalysed by acyl-CoA dehydrogenase: t2541.
2) trans-Hexadec-2-enoyl-CoA <=> (S)-3-Hydroxyhexadecanoyl-CoA. (S)-3-Hydroxyhexadecanoyl-CoA <=> trans-Hexadec-2-enoyl-CoA + H2O (R04738, EC 4.2.1.17). Catalysed by 3-hydroxyacyl-CoA dehydrogenase / enoyl-CoA hydratase / 3-hydroxybutyryl-CoA epimerase: t0476; 3-hydroxyacyl-CoA dehydrogenase / enoyl-CoA hydratase / 3-hydroxybutyryl-CoA epimerase / enoyl-CoA isomerase: fadB (t3315).
3) (S)-3-Hydroxyhexadecanoyl-CoA <=> 3-Oxopalmitoyl-CoA. (S)-3-Hydroxyhexadecanoyl-CoA + NAD+ <=> 3-Oxopalmitoyl-CoA + NADH + H+ (R04737, EC 1.1.1.35). Catalysed by 3-hydroxyacyl-CoA dehydrogenase / enoyl-CoA hydratase / 3-hydroxybutyryl-CoA epimerase: t0476; 3-hydroxyacyl-CoA dehydrogenase / enoyl-CoA hydratase / 3-hydroxybutyryl-CoA epimerase / enoyl-CoA isomerase: fadB.
4) 3-Oxopalmitoyl-CoA <=> Tetradecanoyl-CoA + Acetyl-CoA. Tetradecanoyl-CoA + Acetyl-CoA <=> CoA + 3-Oxopalmitoyl-CoA (R03991, EC 2.3.1.16). Catalysed by acetyl-CoA acyltransferase: t0475, fadA (t3316).
5) Tetradecanoyl-CoA => trans-Tetradec-2-enoyl-CoA. Tetradecanoyl-CoA + FAD <=> trans-Tetradec-2-enoyl-CoA + FADH2 (R03990, EC 1.3.99.-). Catalysed by acyl-CoA dehydrogenase: t2541.
6) trans-Tetradec-2-enoyl-CoA <=> (S)-3-Hydroxytetradecanoyl-CoA. (S)-3-Hydroxytetradecanoyl-CoA <=> trans-Tetradec-2-enoyl-CoA + H2O (R04740, EC 4.2.1.17). Catalysed by 3-hydroxyacyl-CoA dehydrogenase / enoyl-CoA hydratase / 3-hydroxybutyryl-CoA epimerase: t0476; 3-hydroxyacyl-CoA dehydrogenase / enoyl-CoA hydratase / 3-hydroxybutyryl-CoA epimerase / enoyl-CoA isomerase: fadB.
7) (S)-3-Hydroxytetradecanoyl-CoA <=> 3-Oxotetradecanoyl-CoA. (S)-3-Hydroxytetradecanoyl-CoA + NAD+ <=> 3-Oxotetradecanoyl-CoA + NADH (R04739, EC 1.1.1.35). Catalysed by 3-hydroxyacyl-CoA dehydrogenase / enoyl-CoA hydratase / 3-hydroxybutyryl-CoA epimerase: t0476; 3-hydroxyacyl-CoA dehydrogenase / enoyl-CoA hydratase / 3-hydroxybutyryl-CoA epimerase / enoyl-CoA isomerase: fadB.
8) 3-Oxotetradecanoyl-CoA <=> Lauroyl-CoA + Acetyl-CoA. Lauroyl-CoA + Acetyl-CoA <=> CoA + 3-Oxotetradecanoyl-CoA (R03858, EC 2.3.1.16). Catalysed by acetyl-CoA acyltransferase: t0475, fadA.
9) Lauroyl-CoA => 2-trans-Dodecenoyl-CoA. Lauroyl-CoA + FAD <=> 2-trans-Dodecenoyl-CoA + FADH2 (R03857, EC 1.3.99.-). Catalysed by acyl-CoA dehydrogenase: t2541.
10) 2-trans-Dodecenoyl-CoA <=> (S)-3-Hydroxydodecanoyl-CoA. (S)-3-Hydroxydodecanoyl-CoA <=> 2-trans-Dodecenoyl-CoA + H2O (R04170, EC 4.2.1.17). Catalysed by 3-hydroxyacyl-CoA dehydrogenase / enoyl-CoA hydratase / 3-hydroxybutyryl-CoA epimerase: t0476; 3-hydroxyacyl-CoA dehydrogenase / enoyl-CoA hydratase / 3-hydroxybutyryl-CoA epimerase / enoyl-CoA isomerase: fadB.
11) (S)-3-Hydroxydodecanoyl-CoA <=> 3-Oxododecanoyl-CoA. (S)-3-Hydroxydodecanoyl-CoA + NAD+ <=> 3-Oxododecanoyl-CoA + NADH + H+ (R04741, EC 1.1.1.35). Catalysed by 3-hydroxyacyl-CoA dehydrogenase / enoyl-CoA hydratase / 3-hydroxybutyryl-CoA epimerase: t0476; 3-hydroxyacyl-CoA dehydrogenase / enoyl-CoA hydratase / 3-hydroxybutyryl-CoA epimerase / enoyl-CoA isomerase: fadB.
12) 3-Oxododecanoyl-CoA <=> Decanoyl-CoA + Acetyl-CoA. Decanoyl-CoA + Acetyl-CoA <=> CoA + 3-Oxododecanoyl-CoA (R04742, EC 2.3.1.16). Catalysed by acetyl-CoA acyltransferase: t0475, fadA.
13) Decanoyl-CoA => trans-Dec-2-enoyl-CoA. Decanoyl-CoA + FAD <=> trans-Dec-2-enoyl-CoA + FADH2 (R04754, EC 1.3.99.-). Catalysed by acyl-CoA dehydrogenase: t2541.
14) trans-Dec-2-enoyl-CoA <=> (S)-Hydroxydecanoyl-CoA. (S)-Hydroxydecanoyl-CoA <=> trans-Dec-2-enoyl-CoA + H2O (R04744, EC 4.2.1.17). Catalysed by 3-hydroxyacyl-CoA dehydrogenase / enoyl-CoA hydratase / 3-hydroxybutyryl-CoA epimerase: t0476; 3-hydroxyacyl-CoA dehydrogenase / enoyl-CoA hydratase / 3-hydroxybutyryl-CoA epimerase / enoyl-CoA isomerase: fadB.
15) (S)-Hydroxydecanoyl-CoA <=> 3-Oxodecanoyl-CoA. Reaction R04743. No gene is listed for this step.
16) 3-Oxodecanoyl-CoA <=> Octanoyl-CoA + Acetyl-CoA. Octanoyl-CoA + Acetyl-CoA <=> CoA + 3-Oxodecanoyl-CoA (R03778, EC 2.3.1.16). Catalysed by acetyl-CoA acyltransferase: t0475, fadA.
17) Octanoyl-CoA => trans-Oct-2-enoyl-CoA. Octanoyl-CoA + FAD <=> trans-Oct-2-enoyl-CoA + FADH2 (R03777, EC 1.3.99.-). Catalysed by acyl-CoA dehydrogenase: t2541.
18) trans-Oct-2-enoyl-CoA <=> (S)-3-Hydroxyoctanoyl-CoA. (S)-3-Hydroxyoctanoyl-CoA <=> trans-Oct-2-enoyl-CoA + H2O (R04746, EC 4.2.1.17). Catalysed by 3-hydroxyacyl-CoA dehydrogenase / enoyl-CoA hydratase / 3-hydroxybutyryl-CoA epimerase: t0476; 3-hydroxyacyl-CoA dehydrogenase / enoyl-CoA hydratase / 3-hydroxybutyryl-CoA epimerase / enoyl-CoA isomerase: fadB.
19) (S)-3-Hydroxyoctanoyl-CoA <=> 3-Oxooctanoyl-CoA. (S)-3-Hydroxyoctanoyl-CoA + NAD+ <=> 3-Oxooctanoyl-CoA + NADH + H+ (R04745, EC 1.1.1.35). Catalysed by 3-hydroxyacyl-CoA dehydrogenase / enoyl-CoA hydratase / 3-hydroxybutyryl-CoA epimerase: t0476; 3-hydroxyacyl-CoA dehydrogenase / enoyl-CoA hydratase / 3-hydroxybutyryl-CoA epimerase / enoyl-CoA isomerase: fadB.
20) 3-Oxooctanoyl-CoA <=> Hexanoyl-CoA + Acetyl-CoA. Hexanoyl-CoA + Acetyl-CoA <=> CoA + 3-Oxooctanoyl-CoA (R04747, EC 2.3.1.16). Catalysed by acetyl-CoA acyltransferase: t0475, fadA.
21) Hexanoyl-CoA => trans-Hex-2-enoyl-CoA. Hexanoyl-CoA + FAD <=> trans-Hex-2-enoyl-CoA + FADH2 (R04751, EC 1.3.99.-). Catalysed by acyl-CoA dehydrogenase: t2541.
22) trans-Hex-2-enoyl-CoA <=> (S)-Hydroxyhexanoyl-CoA. (S)-Hydroxyhexanoyl-CoA <=> trans-Hex-2-enoyl-CoA + H2O (R04749, EC 4.2.1.17). Catalysed by 3-hydroxyacyl-CoA dehydrogenase / enoyl-CoA hydratase / 3-hydroxybutyryl-CoA epimerase: t0476; 3-hydroxyacyl-CoA dehydrogenase / enoyl-CoA hydratase / 3-hydroxybutyryl-CoA epimerase / enoyl-CoA isomerase: fadB.
23) (S)-Hydroxyhexanoyl-CoA <=> 3-Oxohexanoyl-CoA. (S)-Hydroxyhexanoyl-CoA + NAD+ <=> 3-Oxohexanoyl-CoA + NADH + H+ (R04748, EC 1.1.1.35). Catalysed by 3-hydroxyacyl-CoA dehydrogenase / enoyl-CoA hydratase / 3-hydroxybutyryl-CoA epimerase: t0476; 3-hydroxyacyl-CoA dehydrogenase / enoyl-CoA hydratase / 3-hydroxybutyryl-CoA epimerase / enoyl-CoA isomerase: fadB.
24) 3-Oxohexanoyl-CoA <=> Butanoyl-CoA + Acetyl-CoA. Acetyl-CoA + Butanoyl-CoA <=> CoA + 3-Oxohexanoyl-CoA (R01177, EC 2.3.1.16, 2.3.1.9). Catalysed by acetyl-CoA C-acetyltransferase: yqeF (t2929); acetyl-CoA acyltransferase: t0475, fadA.
25) Butanoyl-CoA <=> Crotonoyl-CoA. Butanoyl-CoA + FAD <=> FADH2 + Crotonoyl-CoA (R01175, EC 1.3.99.-). Catalysed by acyl-CoA dehydrogenase: t2541.
26) Crotonoyl-CoA <=> (S)-3-Hydroxybutanoyl-CoA. (S)-3-Hydroxybutanoyl-CoA <=> Crotonoyl-CoA + H2O (R03026, EC 4.2.1.17). Catalysed by 3-hydroxyacyl-CoA dehydrogenase / enoyl-CoA hydratase / 3-hydroxybutyryl-CoA epimerase: t0476; 3-hydroxyacyl-CoA dehydrogenase / enoyl-CoA hydratase / 3-hydroxybutyryl-CoA epimerase / enoyl-CoA isomerase: fadB.
27) (S)-3-Hydroxybutanoyl-CoA <=> Acetoacetyl-CoA. (S)-3-Hydroxybutanoyl-CoA + NAD+ <=> Acetoacetyl-CoA + NADH + H+ (R01975, EC 1.1.1.35). Catalysed by 3-hydroxyacyl-CoA dehydrogenase / enoyl-CoA hydratase / 3-hydroxybutyryl-CoA epimerase: t0476; 3-hydroxyacyl-CoA dehydrogenase / enoyl-CoA hydratase / 3-hydroxybutyryl-CoA epimerase / enoyl-CoA isomerase: fadB.
28) Acetoacetyl-CoA <=> Acetyl-CoA. 2 Acetyl-CoA <=> CoA + Acetoacetyl-CoA (R00238, EC 2.3.1.16, 2.3.1.9). Catalysed by acetyl-CoA C-acetyltransferase: yqeF; acetyl-CoA acyltransferase: t0475, fadA.

Fatty acid biosynthesis, initiation (module M00082, complete in this genome)
1) Acetyl-CoA => Malonyl-CoA. ATP + Acetyl-CoA + HCO3- <=> ADP + Orthophosphate + Malonyl-CoA (R00742, EC 6.4.1.2). Catalysed by acetyl-CoA carboxylase, biotin carboxylase subunit: accC (t3295); acetyl-CoA carboxylase carboxyl transferase subunit alpha: accA (t0233); acetyl-CoA carboxylase carboxyl transferase subunit beta: accD (t0498); acetyl-CoA carboxylase biotin carboxyl carrier protein: accB (t3294).
2) Malonyl-CoA => Malonyl-[acyl-carrier protein]. Malonyl-CoA + Acyl-carrier protein <=> CoA + Malonyl-[acyl-carrier protein] (R01626, EC 2.3.1.39). Catalysed by [acyl-carrier-protein] S-malonyltransferase: fabD (t1726).
3) From the substrate of step 1: Acetyl-CoA => Acetyl-[acyl-carrier protein]. Reaction R01624. No gene is listed for this step.
4) Acetyl-[acyl-carrier protein] + Malonyl-[acyl-carrier protein] => Acetoacetyl-[acp]. Reaction R04355 (fabB, fabF), as in step 1 of module M00083.
- Alternative to steps 3-4: Acetyl-CoA + Malonyl-[acyl-carrier protein] => Acetoacetyl-[acp]. Acetyl-CoA + Malonyl-[acyl-carrier protein] <=> Acetoacetyl-[acp] + CoA + CO2 (R10707, EC 2.3.1.180). Catalysed by 3-oxoacyl-[acyl-carrier-protein] synthase III: fabH (t1727).

Further reactions
- Hexadecanoic acid => Palmitoyl-CoA. ATP + Hexadecanoic acid + CoA <=> AMP + Palmitoyl-CoA + Diphosphate (R01280, EC 6.2.1.3). Catalysed by long-chain-fatty-acid---CoA ligase: fadD (t1059).
- Hexadecanoyl-[acp] => 3-Oxostearoyl-[acp]. Hexadecanoyl-[acp] + Malonyl-[acyl-carrier protein] <=> 3-Oxostearoyl-[acp] + Acyl-carrier protein + CO2 (R07762, EC 2.3.1.179, 2.3.1.41). Catalysed by 3-oxoacyl-[acyl-carrier-protein] synthase I: fabB; 3-oxoacyl-[acyl-carrier-protein] synthase II: fabF.
- 3-Oxostearoyl-[acp] => (3R)-3-Hydroxyoctadecanoyl-[acyl-carrier protein]. 3-Oxostearoyl-[acp] + NADPH + H+ <=> (3R)-3-Hydroxyoctadecanoyl-[acyl-carrier protein] + NADP+ (R07763, EC 1.1.1.100). Catalysed by 3-oxoacyl-[acyl-carrier protein] reductase: fabG.
- (3R)-3-Hydroxyoctadecanoyl-[acyl-carrier protein] => (2E)-Octadecenoyl-[acp]. (3R)-3-Hydroxyoctadecanoyl-[acyl-carrier protein] <=> (2E)-Octadecenoyl-[acp] + H2O (R07764, EC 2.3.1.-, 4.2.1.-). Catalysed by 3-hydroxyacyl-[acyl-carrier-protein] dehydratase: fabZ.
- (2E)-Octadecenoyl-[acp] => Octadecanoyl-[acyl-carrier protein]. (2E)-Octadecenoyl-[acp] + NADH + H+ <=> Octadecanoyl-[acyl-carrier protein] + NAD+ (R07765, EC 1.3.1.9). Catalysed by enoyl-[acyl-carrier protein] reductase I: fabI.

Modules complete in this genome
- beta-Oxidation, acyl-CoA synthesis (M00086)
- Fatty acid biosynthesis, initiation (M00082)
- Fatty acid biosynthesis, elongation (M00083)
- beta-Oxidation (M00087)
